Bacteroides pectinophilus ATCC 43243 (cgj-tang/MAMBO_MCMC_run): Fatty acid synthesis
Organism: [Bacteroides] pectinophilus ATCC 43243
62 reactions and 9 genes.
The model file names no subsystems; reactions are grouped by the subsystem or pathway that their identifiers have in BiGG, VMH, KEGG or MetaCyc, so a group may be only a fragment of its pathway.

1. fatty-acid--CoA ligase (ANTEISO15), EC 6.2.1.3
   ATP + CoA + Fatty acid (Anteiso-C15:0) <-> fa4coa,Anteiso-C15:0 CoA Anteisopentadecanoyl-CoA + AMP + Diphosphate  (cytosol)
   Genes: 0000000.0.peg.1636 [g212] or 0000000.0.peg.2005 [g213] or 0000000.0.peg.2574 [g214]

2. fatty-acid--CoA ligase (ANTEISO17), EC 6.2.1.3
   ATP + CoA + Fatty acid (Anteiso-C17:0) <-> fa12coa,Anteiso-C17:0 CoA Anteisoheptadecanoyl-CoA + AMP + Diphosphate  (cytosol)
   Genes: 0000000.0.peg.1636 [g212] or 0000000.0.peg.2005 [g213] or 0000000.0.peg.2574 [g214]

3. fatty-acid--CoA ligase (ISO14), EC 6.2.1.3
   ATP + CoA + Fatty acid (Iso-C14:0) <-> AMP + fa1coa,Iso-C14:0 CoA Isotetradecanoyl-CoA + Diphosphate  (cytosol)
   Genes: 0000000.0.peg.1636 [g212] or 0000000.0.peg.2005 [g213] or 0000000.0.peg.2574 [g214]

4. fatty-acid--CoA ligase (ISO15), EC 6.2.1.3
   ATP + CoA + Fatty acid (Iso-C15:0) <-> AMP + fa3coa,Iso-C15:0 CoA Isopentadecanoyl-CoA + Diphosphate  (cytosol)
   Genes: 0000000.0.peg.1636 [g212] or 0000000.0.peg.2005 [g213] or 0000000.0.peg.2574 [g214]

5. fatty-acid--CoA ligase (ISO16), EC 6.2.1.3
   ATP + CoA + Fatty acid (iso-C16:0) <-> AMP + fa6coa,Iso-C16:0 CoA Isohexadecanoyl-CoA + Diphosphate  (cytosol)
   Genes: 0000000.0.peg.1636 [g212] or 0000000.0.peg.2005 [g213] or 0000000.0.peg.2574 [g214]

6. fatty-acid--CoA ligase (ISO17), EC 6.2.1.3
   ATP + CoA + Fatty acid (Iso-C17:0) <-> AMP + fa11coa, Iso-C17:0 CoA Isoheptadecanoyl-CoA + Diphosphate  (cytosol)
   Genes: 0000000.0.peg.1636 [g212] or 0000000.0.peg.2005 [g213] or 0000000.0.peg.2574 [g214]

7. 10-methyl-3-hydroxy-undecanoyl-ACP hydro-lyase, EC 4.2.1.59
   10-methyl-3-hydroxy-undecanoyl-ACP -> 10-methyl-trans-undec-2-enoyl-ACP + H2O  (cytosol)
   Genes: 0000000.0.peg.2063 [g4]

8. 10-methyl-3-hydroxy-dodecanoyl-ACP hydro-lyase, EC 4.2.1.59
   10-methyl-3-hydroxy-dodecanoyl-ACP -> 10-methyl-trans-dodec-2-enoyl-ACP + H2O  (cytosol)
   Genes: 0000000.0.peg.2063 [g4]

9. 11-methyl-3-hydroxy-dodecanoyl-ACP hydro-lyase, EC 4.2.1.59
   11-methyl-3-hydroxy-dodecanoyl-ACP -> 11-methyl-trans-dodec-2-enoyl-ACP + H2O  (cytosol)
   Genes: 0000000.0.peg.2063 [g4]

10. 12-methyl-3-hydroxy-tridecanoyl-ACP hydro-lyase, EC 4.2.1.59
   12-methyl-3-hydroxy-tridecanoyl-ACP -> 12-methyl-trans-tridec-2-enoyl-ACP + H2O  (cytosol)
   Genes: 0000000.0.peg.2063 [g4]

11. 12-methyl-3-hydroxy-tetra-decanoyl-ACP hydro-lyase, EC 4.2.1.59
   12-methyl-3-hydroxy-tetra-decanoyl-ACP -> 12-methyl-trans-tetra-dec-2-enoyl-ACP + H2O  (cytosol)
   Genes: 0000000.0.peg.2063 [g4]

12. 13-methyl-3-hydroxy-tetra-decanoyl-ACP hydro-lyase, EC 4.2.1.59
   13-methyl-3-hydroxy-tetra-decanoyl-ACP -> 13-methyl-trans-tetra-dec-2-enoyl-ACP + H2O  (cytosol)
   Genes: 0000000.0.peg.2063 [g4]

13. 14-methyl-3-hydroxy-pentadecanoyl-ACP hydro-lyase, EC 4.2.1.59
   14-methyl-3-hydroxy-pentadecanoyl-ACP -> 14-methyl-trans-pentadec-2-enoyl-ACP + H2O  (cytosol)
   Genes: 0000000.0.peg.2063 [g4]

14. 14-methyl-3-hydroxy-hexa-decanoyl-ACP hydro-lyase, EC 4.2.1.59
   14-methyl-3-hydroxy-hexa-decanoyl-ACP -> 14-methyl-trans-hexa-dec-2-enoyl-ACP + H2O  (cytosol)
   Genes: 0000000.0.peg.2063 [g4]

15. 15-methyl-3-hydroxy-hexa-decanoyl-ACP hydro-lyase, EC 4.2.1.59
   15-methyl-3-hydroxy-hexa-decanoyl-ACP -> 15-methyl-trans-hexa-dec-2-enoyl-ACP + H2O  (cytosol)
   Genes: 0000000.0.peg.2063 [g4]

16. 4-methyl-3-hydroxy-pentanoyl-ACP hydro-lyase, EC 4.2.1.59
   4-methyl-3-hydroxy-pentanoyl-ACP -> 4-methyl-trans-pent-2-enoyl-ACP + H2O  (cytosol)
   Genes: 0000000.0.peg.2063 [g4]

17. 4-methyl-3-hydroxy-hexanoyl-ACP hydro-lyase, EC 4.2.1.59
   4-methyl-3-hydroxy-hexanoyl-ACP -> 4-methyl-trans-hex-2-enoyl-ACP + H2O  (cytosol)
   Genes: 0000000.0.peg.2063 [g4]

18. 5-methyl-3-hydroxy-hexanoyl-ACP hydro-lyase, EC 4.2.1.59
   5-methyl-3-hydroxy-hexanoyl-ACP -> 5-methyl-trans-hex-2-enoyl-ACP + H2O  (cytosol)
   Genes: 0000000.0.peg.2063 [g4]

19. 6-methyl-3-hydroxy-heptanoyl-ACP hydro-lyase, EC 4.2.1.59
   6-methyl-3-hydroxy-heptanoyl-ACP -> 6-methyl-trans-hept-2-enoyl-ACP + H2O  (cytosol)
   Genes: 0000000.0.peg.2063 [g4]

20. 6-methyl-3-hydroxy-octanoyl-ACP hydro-lyase, EC 4.2.1.59
   6-methyl-3-hydroxy-octanoyl-ACP -> 6-methyl-trans-oct-2-enoyl-ACP + H2O  (cytosol)
   Genes: 0000000.0.peg.2063 [g4]

21. 7-methyl-3-hydroxy-octanoyl-ACP hydro-lyase, EC 4.2.1.59
   7-methyl-3-hydroxy-octanoyl-ACP -> 7-methyl-trans-oct-2-enoyl-ACP + H2O  (cytosol)
   Genes: 0000000.0.peg.2063 [g4]

22. 8-methyl-3-hydroxy-decanoyl-ACP hydro-lyase, EC 4.2.1.59
   8-methyl-3-hydroxy-decanoyl-ACP -> 8-methyl-trans-dec-2-enoyl-ACP + H2O  (cytosol)
   Genes: 0000000.0.peg.2063 [g4]

23. 8-methyl-3-hydroxy-nonanoyl-ACP hydro-lyase, EC 4.2.1.59
   8-methyl-3-hydroxy-nonanoyl-ACP -> 8-methyl-trans-non-2-enoyl-ACP + H2O  (cytosol)
   Genes: 0000000.0.peg.2063 [g4]

24. 9-methyl-3-hydroxy-decanoyl-ACP hydro-lyase, EC 4.2.1.59
   9-methyl-3-hydroxy-decanoyl-ACP -> 9-methyl-trans-dec-2-enoyl-ACP + H2O  (cytosol)
   Genes: 0000000.0.peg.2063 [g4]

25. 10-methyl-3-oxo-undecanoyl-ACPNADP+ oxidoreductase, EC 1.1.1.100
   10-methyl-3-oxo-undecanoyl-ACP + H+ + NADPH <-> 10-methyl-3-hydroxy-undecanoyl-ACP + NADP+  (cytosol)
   Genes: 0000000.0.peg.2066 [g6] or 0000000.0.peg.2915 [g7] or 0000000.0.peg.481 [g8]

26. 10-methyl-3-oxo-dodecanoyl-ACPNADP+ oxidoreductase, EC 1.1.1.100
   10-methyl-3-oxo-dodecanoyl-ACP + H+ + NADPH <-> 10-methyl-3-hydroxy-dodecanoyl-ACP + NADP+  (cytosol)
   Genes: 0000000.0.peg.2066 [g6] or 0000000.0.peg.2915 [g7] or 0000000.0.peg.481 [g8]

27. 11-methyl-3-oxo-dodecanoyl-ACPNADP+ oxidoreductase, EC 1.1.1.100
   11-methyl-3-oxo-dodecanoyl-ACP + H+ + NADPH <-> 11-methyl-3-hydroxy-dodecanoyl-ACP + NADP+  (cytosol)
   Genes: 0000000.0.peg.2066 [g6] or 0000000.0.peg.2915 [g7] or 0000000.0.peg.481 [g8]

28. 12-methyl-3-oxo-tridecanoyl-ACPNADP+ oxidoreductase, EC 1.1.1.100
   12-methyl-3-oxo-tridecanoyl-ACP + H+ + NADPH <-> 12-methyl-3-hydroxy-tridecanoyl-ACP + NADP+  (cytosol)
   Genes: 0000000.0.peg.2066 [g6] or 0000000.0.peg.2915 [g7] or 0000000.0.peg.481 [g8]

29. 12-methyl-3-oxo-tetra-decanoyl-ACPNADP+ oxidoreductase, EC 1.1.1.100
   12-methyl-3-oxo-tetra-decanoyl-ACP + H+ + NADPH <-> 12-methyl-3-hydroxy-tetra-decanoyl-ACP + NADP+  (cytosol)
   Genes: 0000000.0.peg.2066 [g6] or 0000000.0.peg.2915 [g7] or 0000000.0.peg.481 [g8]

30. 13-methyl-3-oxo-tetra-decanoyl-ACPNADP+ oxidoreductase, EC 1.1.1.100
   13-methyl-3-oxo-tetra-decanoyl-ACP + H+ + NADPH <-> 13-methyl-3-hydroxy-tetra-decanoyl-ACP + NADP+  (cytosol)
   Genes: 0000000.0.peg.2066 [g6] or 0000000.0.peg.2915 [g7] or 0000000.0.peg.481 [g8]

31. 14-methyl-3-oxo-pentadecanoyl-ACPNADP+ oxidoreductase, EC 1.1.1.100
   14-methyl-3-oxo-pentadecanoyl-ACP + H+ + NADPH <-> 14-methyl-3-hydroxy-pentadecanoyl-ACP + NADP+  (cytosol)
   Genes: 0000000.0.peg.2066 [g6] or 0000000.0.peg.2915 [g7] or 0000000.0.peg.481 [g8]

32. 14-methyl-3-oxo-hexa-decanoyl-ACPNADP+ oxidoreductase, EC 1.1.1.100
   14-methyl-3-oxo-hexa-decanoyl-ACP + H+ + NADPH <-> 14-methyl-3-hydroxy-hexa-decanoyl-ACP + NADP+  (cytosol)
   Genes: 0000000.0.peg.2066 [g6] or 0000000.0.peg.2915 [g7] or 0000000.0.peg.481 [g8]

33. 15-methyl-3-oxo-hexa-decanoyl-ACPNADP+ oxidoreductase, EC 1.1.1.100
   15-methyl-3-oxo-hexa-decanoyl-ACP + H+ + NADPH <-> 15-methyl-3-hydroxy-hexa-decanoyl-ACP + NADP+  (cytosol)
   Genes: 0000000.0.peg.2066 [g6] or 0000000.0.peg.2915 [g7] or 0000000.0.peg.481 [g8]

34. 4-methyl-3-oxo-pentanoyl-ACPNADP+ oxidoreductase, EC 1.1.1.100
   4-methyl-3-oxo-pentanoyl-ACP + H+ + NADPH <-> 4-methyl-3-hydroxy-pentanoyl-ACP + NADP+  (cytosol)
   Genes: 0000000.0.peg.2066 [g6] or 0000000.0.peg.2915 [g7] or 0000000.0.peg.481 [g8]

35. 4-methyl-3-oxo-hexanoyl-ACPNADP+ oxidoreductase, EC 1.1.1.100
   4-methyl-3-oxo-hexanoyl-ACP + H+ + NADPH <-> 4-methyl-3-hydroxy-hexanoyl-ACP + NADP+  (cytosol)
   Genes: 0000000.0.peg.2066 [g6] or 0000000.0.peg.2915 [g7] or 0000000.0.peg.481 [g8]

36. 5-methyl-3-oxo-hexanoyl-ACPNADP+ oxidoreductase, EC 1.1.1.100
   5-methyl-3-oxo-hexanoyl-ACP + H+ + NADPH <-> 5-methyl-3-hydroxy-hexanoyl-ACP + NADP+  (cytosol)
   Genes: 0000000.0.peg.2066 [g6] or 0000000.0.peg.2915 [g7] or 0000000.0.peg.481 [g8]

37. 6-methyl-3-oxo-heptanoyl-ACPNADP+ oxidoreductase, EC 1.1.1.100
   6-methyl-3-oxo-heptanoyl-ACP + H+ + NADPH <-> 6-methyl-3-hydroxy-heptanoyl-ACP + NADP+  (cytosol)
   Genes: 0000000.0.peg.2066 [g6] or 0000000.0.peg.2915 [g7] or 0000000.0.peg.481 [g8]

38. 6-methyl-3-oxo-octanoyl-ACPNADP+ oxidoreductase, EC 1.1.1.100
   6-methyl-3-oxo-octanoyl-ACP + H+ + NADPH <-> 6-methyl-3-hydroxy-octanoyl-ACP + NADP+  (cytosol)
   Genes: 0000000.0.peg.2066 [g6] or 0000000.0.peg.2915 [g7] or 0000000.0.peg.481 [g8]

39. 7-methyl-3-oxo-octanoyl-ACPNADP+ oxidoreductase, EC 1.1.1.100
   7-methyl-3-oxo-octanoyl-ACP + H+ + NADPH <-> 7-methyl-3-hydroxy-octanoyl-ACP + NADP+  (cytosol)
   Genes: 0000000.0.peg.2066 [g6] or 0000000.0.peg.2915 [g7] or 0000000.0.peg.481 [g8]

40. 8-methyl-3-oxo-decanoyl-ACPNADP+ oxidoreductase, EC 1.1.1.100
   8-methyl-3-oxo-decanoyl-ACP + H+ + NADPH <-> 8-methyl-3-hydroxy-decanoyl-ACP + NADP+  (cytosol)
   Genes: 0000000.0.peg.2066 [g6] or 0000000.0.peg.2915 [g7] or 0000000.0.peg.481 [g8]

41. 8-methyl-3-oxo-nonanoyl-ACPNADP+ oxidoreductase, EC 1.1.1.100
   8-methyl-3-oxo-nonanoyl-ACP + H+ + NADPH <-> 8-methyl-3-hydroxy-nonanoyl-ACP + NADP+  (cytosol)
   Genes: 0000000.0.peg.2066 [g6] or 0000000.0.peg.2915 [g7] or 0000000.0.peg.481 [g8]

42. 9-methyl-3-oxo-decanoyl-ACPNADP+ oxidoreductase, EC 1.1.1.100
   9-methyl-3-oxo-decanoyl-ACP + H+ + NADPH <-> 9-methyl-3-hydroxy-decanoyl-ACP + NADP+  (cytosol)
   Genes: 0000000.0.peg.2066 [g6] or 0000000.0.peg.2915 [g7] or 0000000.0.peg.481 [g8]

43. 10-methyl-undecanoyl-ACPmalonyl-[acyl-carrier-protein] C-acyltransferase (decarboxylating), EC 2.3.1.41
   10-methyl-undecanoyl-ACP + H+ + Malonyl-[acyl-carrier protein] -> 12-methyl-3-oxo-tridecanoyl-ACP + acyl carrier protein + CO2  (cytosol)
   Genes: 0000000.0.peg.2065 [g9] and 0000000.0.peg.2070 [g10]

44. Fatty-acyl-ACP synthase (n-C14:0ACP), reversed
   acyl carrier protein + CO2 + H2O + Myristoyl-ACP (n-C14:0ACP) + 2 NADP+ -> Dodecanoyl-ACP (n-C12:0ACP) + 3 H+ + Malonyl-[acyl-carrier protein] + 2 NADPH  (cytosol)

45. 10-methyl-dodecanoyl-ACPmalonyl-[acyl-carrier-protein] C-acyltransferase (decarboxylating), EC 2.3.1.41
   10-methyl-dodecanoyl-ACP + H+ + Malonyl-[acyl-carrier protein] -> 12-methyl-3-oxo-tetra-decanoyl-ACP + acyl carrier protein + CO2  (cytosol)
   Genes: 0000000.0.peg.2065 [g9] and 0000000.0.peg.2070 [g10]

46. 11-methyl-dodecanoyl-ACPmalonyl-[acyl-carrier-protein] C-acyltransferase (decarboxylating), EC 2.3.1.41
   11-methyl-dodecanoyl-ACP + H+ + Malonyl-[acyl-carrier protein] -> 13-methyl-3-oxo-tetra-decanoyl-ACP + acyl carrier protein + CO2  (cytosol)
   Genes: 0000000.0.peg.2065 [g9] and 0000000.0.peg.2070 [g10]

47. 12-methyl-tridecanoyl-ACPmalonyl-[acyl-carrier-protein] C-acyltransferase (decarboxylating), EC 2.3.1.41
   12-methyl-tridecanoyl-ACP + H+ + Malonyl-[acyl-carrier protein] -> 14-methyl-3-oxo-pentadecanoyl-ACP + acyl carrier protein + CO2  (cytosol)
   Genes: 0000000.0.peg.2065 [g9] and 0000000.0.peg.2070 [g10]

48. 12-methyl-tetra-decanoyl-ACPmalonyl-[acyl-carrier-protein] C-acyltransferase (decarboxylating), EC 2.3.1.41
   12-methyl-tetra-decanoyl-ACP + H+ + Malonyl-[acyl-carrier protein] -> 14-methyl-3-oxo-hexa-decanoyl-ACP + acyl carrier protein + CO2  (cytosol)
   Genes: 0000000.0.peg.2065 [g9] and 0000000.0.peg.2070 [g10]

49. 13-methyl-tetra-decanoyl-ACPmalonyl-[acyl-carrier-protein] C-acyltransferase (decarboxylating), EC 2.3.1.41
   13-methyl-tetra-decanoyl-ACP + H+ + Malonyl-[acyl-carrier protein] -> 15-methyl-3-oxo-hexa-decanoyl-ACP + acyl carrier protein + CO2  (cytosol)
   Genes: 0000000.0.peg.2065 [g9] and 0000000.0.peg.2070 [g10]

50. 2-methylpropionyl-ACPmalonyl-[acyl-carrier-protein] C-acyltransferase (decarboxylating), EC 2.3.1.41
   2-methylpropionyl-ACP,isobutyryl-ACP + H+ + Malonyl-[acyl-carrier protein] -> 4-methyl-3-oxo-pentanoyl-ACP + acyl carrier protein + CO2  (cytosol)
   Genes: 0000000.0.peg.2065 [g9] and 0000000.0.peg.2070 [g10]

51. 3-methylbutanoyl-ACPmalonyl-[acyl-carrier-protein] C-acyltransferase (decarboxylating), EC 2.3.1.41
   3-methylbutanoyl-ACP,isovaleryl-ACP + H+ + Malonyl-[acyl-carrier protein] -> 5-methyl-3-oxo-hexanoyl-ACP + acyl carrier protein + CO2  (cytosol)
   Genes: 0000000.0.peg.2065 [g9] and 0000000.0.peg.2070 [g10]

52. 4-methyl-3-oxo-hexanoyl-ACPmalonyl-[acyl-carrier-protein] C-acyltransferase (decarboxylating), EC 2.3.1.41
   2-methylbutanoyl-ACP,2-methylbutyryl-ACP + H+ + Malonyl-[acyl-carrier protein] -> 4-methyl-3-oxo-hexanoyl-ACP + acyl carrier protein + CO2  (cytosol)
   Genes: 0000000.0.peg.2065 [g9] and 0000000.0.peg.2070 [g10]

53. 4-methyl-pentanoyl-ACPmalonyl-[acyl-carrier-protein] C-acyltransferase (decarboxylating), EC 2.3.1.41
   4-methyl-pentanoyl-ACP + H+ + Malonyl-[acyl-carrier protein] -> 6-methyl-3-oxo-heptanoyl-ACP + acyl carrier protein + CO2  (cytosol)
   Genes: 0000000.0.peg.2065 [g9] and 0000000.0.peg.2070 [g10]

54. 4-methyl-hexanoyl-ACPmalonyl-[acyl-carrier-protein] C-acyltransferase (decarboxylating), EC 2.3.1.41
   4-methyl-hexanoyl-ACP + H+ + Malonyl-[acyl-carrier protein] -> 6-methyl-3-oxo-octanoyl-ACP + acyl carrier protein + CO2  (cytosol)
   Genes: 0000000.0.peg.2065 [g9] and 0000000.0.peg.2070 [g10]

55. 5-methyl-hexanoyl-ACPmalonyl-[acyl-carrier-protein] C-acyltransferase (decarboxylating), EC 2.3.1.41
   5-methyl-hexanoyl-ACP + H+ + Malonyl-[acyl-carrier protein] -> 7-methyl-3-oxo-octanoyl-ACP + acyl carrier protein + CO2  (cytosol)
   Genes: 0000000.0.peg.2065 [g9] and 0000000.0.peg.2070 [g10]

56. 6-methyl-heptanoyl-ACPmalonyl-[acyl-carrier-protein] C-acyltransferase (decarboxylating), EC 2.3.1.41
   6-methyl-heptanoyl-ACP + H+ + Malonyl-[acyl-carrier protein] -> 8-methyl-3-oxo-nonanoyl-ACP + acyl carrier protein + CO2  (cytosol)
   Genes: 0000000.0.peg.2065 [g9] and 0000000.0.peg.2070 [g10]

57. 6-methyl-octanoyl-ACPmalonyl-[acyl-carrier-protein] C-acyltransferase (decarboxylating), EC 2.3.1.41
   6-methyl-octanoyl-ACP + H+ + Malonyl-[acyl-carrier protein] -> 8-methyl-3-oxo-decanoyl-ACP + acyl carrier protein + CO2  (cytosol)
   Genes: 0000000.0.peg.2065 [g9] and 0000000.0.peg.2070 [g10]

58. 7-methyl-octanoyl-ACPmalonyl-[acyl-carrier-protein] C-acyltransferase (decarboxylating), EC 2.3.1.41
   7-methyl-octanoyl-ACP + H+ + Malonyl-[acyl-carrier protein] -> 9-methyl-3-oxo-decanoyl-ACP + acyl carrier protein + CO2  (cytosol)
   Genes: 0000000.0.peg.2065 [g9] and 0000000.0.peg.2070 [g10]

59. 8-methyl-decanoyl-ACPmalonyl-[acyl-carrier-protein] C-acyltransferase (decarboxylating), EC 2.3.1.41
   8-methyl-decanoyl-ACP + H+ + Malonyl-[acyl-carrier protein] -> 10-methyl-3-oxo-dodecanoyl-ACP + acyl carrier protein + CO2  (cytosol)
   Genes: 0000000.0.peg.2065 [g9] and 0000000.0.peg.2070 [g10]

60. 8-methyl-nonanoyl-ACPmalonyl-[acyl-carrier-protein] C-acyltransferase (decarboxylating), EC 2.3.1.41
   8-methyl-nonanoyl-ACP + H+ + Malonyl-[acyl-carrier protein] -> 10-methyl-3-oxo-undecanoyl-ACP + acyl carrier protein + CO2  (cytosol)
   Genes: 0000000.0.peg.2065 [g9] and 0000000.0.peg.2070 [g10]

61. 9-methyl-decanoyl-ACPmalonyl-[acyl-carrier-protein] C-acyltransferase (decarboxylating), EC 2.3.1.41
   9-methyl-decanoyl-ACP + H+ + Malonyl-[acyl-carrier protein] -> 11-methyl-3-oxo-dodecanoyl-ACP + acyl carrier protein + CO2  (cytosol)
   Genes: 0000000.0.peg.2065 [g9] and 0000000.0.peg.2070 [g10]

62. 3-hydroxy-palmetoyl-ACP synthesis, EC 2.3.1.41
   2 H+ + Malonyl-[acyl-carrier protein] + Myristoyl-ACP (n-C14:0ACP) + NADPH -> R-3-hydroxypalmitoyl-[acyl-carrier protein] + acyl carrier protein + CO2 + NADP+  (cytosol)

Genes: 0000000.0.peg.2063, 0000000.0.peg.2066, 0000000.0.peg.2915, 0000000.0.peg.481, 0000000.0.peg.2065, 0000000.0.peg.2070, 0000000.0.peg.1636, 0000000.0.peg.2005, 0000000.0.peg.2574